One subsystem of 888746.3 (emmamglass/ProbioticsAndWomensHealth), a genome-scale metabolic model of Streptococcus peroris ATCC 700780: 4 reactions and 4 genes.
The model file names no subsystems; reactions are grouped by the subsystem or pathway that their identifiers have in BiGG, VMH, KEGG or MetaCyc, so a group may be only a fragment of its pathway.
Gene identifiers with a prefix, such as stv:V470_05360, appear to be sequence matches in KEGG and can belong to other species.

- D-fructose-6-phosphate + ATP ⇌ D-fructose-1,6-bisphosphate + ADP + H+ in the cytosol. Phosphofructokinase (EC 2.7.1.11), encoded by stv:V470_05360.
- Glycerone-phosphate + Glyceraldehyde3-phosphate ⇌ D-fructose-1,6-bisphosphate in the cytosol. Fructose-Bisphosphate Aldolase, Putative (EC 4.1.2.13), encoded by sgo:SGO_1745.
- 7,8-didemethyl-8-hydroxy-5-deazariboflavin + lactyl-(2)-diphospho-(5')-guanosine → 10-[(2S,3S,4R)-5-{[(1S)-1-carboxylatoethyl phosphonato]oxy}-2,3,4-trihydroxypentyl]-8-hydroxy- 2,4-dioxo-2H,3H,4H,10H-pyrimido[4,5-b]quinolin-3-ide + H+ + GMP in the cytosol. (2S)-Lactyl-2-Diphospho-5'-Guanosine:7,8-Didemethyl-8-Hydroxy-5-Deazariboflavin Lactylphosphotransferase (EC 2.7.8.28), encoded by gah:GAH_01892.
- H4MPT + L-Serine ⇌ 5,10-Methylenetetrahydromethanopterin + H2O + Glycine in the cytosol. 5,10-methylenetetrahydromethanopterin:glycine hydroxymethyltransferase (EC 2.1.2.-, 2.1.2.1), encoded by fnc:HMPREF0946_01282.

Subsystem: Methane metabolism